Pathway: Fatty acid metabolism - Methylomonas sp. EFPC3
KEGG pathway meec01212
Organism: Methylomonas sp. EFPC3 (Prokaryotes > Bacteria > other Gammaproteobacteria > Methylomonas)
Derived from the reference map by orthology, which does not show that the pathway is active here.
Only part of this genome's gene assignments is listed here.
Class: Pathway map

[Fatty acid biosynthesis, elongation (module M00083, complete in this genome)]
1) Acetyl-[acyl-carrier protein] + Malonyl-[acyl-carrier protein] => Acetoacetyl-[acp]. Acetyl-[acyl-carrier protein] + Malonyl-[acyl-carrier protein] <=> Acetoacetyl-[acp] + CO2 + Acyl-carrier protein (R04355, EC 2.3.1.179, 2.3.1.41). Catalysed by 3-oxoacyl-[acyl-carrier-protein] synthase I: fabB (PL263_04825); 3-oxoacyl-[acyl-carrier-protein] synthase II: fabF (PL263_09105).
2) Acetoacetyl-[acp] => (3R)-3-Hydroxybutanoyl-[acyl-carrier protein]. (3R)-3-Hydroxybutanoyl-[acyl-carrier protein] + NADP+ <=> Acetoacetyl-[acp] + NADPH + H+ (R04533, EC 1.1.1.100). Catalysed by 3-oxoacyl-[acyl-carrier protein] reductase: fabG (PL263_08645), fabG (PL263_19540).
3) (3R)-3-Hydroxybutanoyl-[acyl-carrier protein] => But-2-enoyl-[acyl-carrier protein]. (3R)-3-Hydroxybutanoyl-[acyl-carrier protein] <=> But-2-enoyl-[acyl-carrier protein] + H2O (R04428, EC 4.2.1.59). Catalysed by 3-hydroxyacyl-[acyl-carrier protein] dehydratase / trans-2-decenoyl-[acyl-carrier protein] isomerase: fabA (PL263_04830); 3-hydroxyacyl-[acyl-carrier-protein] dehydratase: fabZ (PL263_01280).
4) But-2-enoyl-[acyl-carrier protein] => Butyryl-[acp]. Reaction R04429 or R04430.
5) Butyryl-[acp] + Malonyl-[acyl-carrier protein] => 3-Oxohexanoyl-[acp]. Butyryl-[acp] + Malonyl-[acyl-carrier protein] <=> 3-Oxohexanoyl-[acp] + CO2 + Acyl-carrier protein (R04952, EC 2.3.1.179, 2.3.1.41). Catalysed by 3-oxoacyl-[acyl-carrier-protein] synthase I: fabB; 3-oxoacyl-[acyl-carrier-protein] synthase II: fabF.
6) 3-Oxohexanoyl-[acp] => (3R)-3-Hydroxyhexanoyl-[acyl-carrier protein]. (3R)-3-Hydroxyhexanoyl-[acyl-carrier protein] + NADP+ <=> 3-Oxohexanoyl-[acp] + NADPH + H+ (R04953, EC 1.1.1.100). Catalysed by 3-oxoacyl-[acyl-carrier protein] reductase: fabG.
7) (3R)-3-Hydroxyhexanoyl-[acyl-carrier protein] => trans-Hex-2-enoyl-[acp]. (3R)-3-Hydroxyhexanoyl-[acyl-carrier protein] <=> trans-Hex-2-enoyl-[acp] + H2O (R04954, EC 4.2.1.59). Catalysed by 3-hydroxyacyl-[acyl-carrier protein] dehydratase / trans-2-decenoyl-[acyl-carrier protein] isomerase: fabA; 3-hydroxyacyl-[acyl-carrier-protein] dehydratase: fabZ.
8) trans-Hex-2-enoyl-[acp] => Hexanoyl-[acp]. Reaction R04955 or R04956.
9) Hexanoyl-[acp] + Malonyl-[acyl-carrier protein] => 3-Oxooctanoyl-[acp]. Hexanoyl-[acp] + Malonyl-[acyl-carrier protein] <=> 3-Oxooctanoyl-[acp] + CO2 + Acyl-carrier protein (R04957, EC 2.3.1.179, 2.3.1.41). Catalysed by 3-oxoacyl-[acyl-carrier-protein] synthase I: fabB; 3-oxoacyl-[acyl-carrier-protein] synthase II: fabF.
10) 3-Oxooctanoyl-[acp] => (3R)-3-Hydroxyoctanoyl-[acyl-carrier protein]. (3R)-3-Hydroxyoctanoyl-[acyl-carrier protein] + NADP+ <=> 3-Oxooctanoyl-[acp] + NADPH + H+ (R04536, EC 1.1.1.100). Catalysed by 3-oxoacyl-[acyl-carrier protein] reductase: fabG.
11) (3R)-3-Hydroxyoctanoyl-[acyl-carrier protein] => trans-Oct-2-enoyl-[acp]. (3R)-3-Hydroxyoctanoyl-[acyl-carrier protein] <=> trans-Oct-2-enoyl-[acp] + H2O (R04537, EC 4.2.1.59). Catalysed by 3-hydroxyacyl-[acyl-carrier protein] dehydratase / trans-2-decenoyl-[acyl-carrier protein] isomerase: fabA; 3-hydroxyacyl-[acyl-carrier-protein] dehydratase: fabZ.
12) trans-Oct-2-enoyl-[acp] => Octanoyl-[acp]. Reaction R04958 or R04959.
13) Octanoyl-[acp] + Malonyl-[acyl-carrier protein] => 3-Oxodecanoyl-[acp]. Octanoyl-[acp] + Malonyl-[acyl-carrier protein] <=> 3-Oxodecanoyl-[acp] + CO2 + Acyl-carrier protein (R04960, EC 2.3.1.179, 2.3.1.41). Catalysed by 3-oxoacyl-[acyl-carrier-protein] synthase I: fabB; 3-oxoacyl-[acyl-carrier-protein] synthase II: fabF.
14) 3-Oxodecanoyl-[acp] => (3R)-3-Hydroxydecanoyl-[acyl-carrier protein]. (3R)-3-Hydroxydecanoyl-[acyl-carrier protein] + NADP+ <=> 3-Oxodecanoyl-[acp] + NADPH (R04534, EC 1.1.1.100). Catalysed by 3-oxoacyl-[acyl-carrier protein] reductase: fabG.
15) (3R)-3-Hydroxydecanoyl-[acyl-carrier protein] => trans-Dec-2-enoyl-[acp]. (3R)-3-Hydroxydecanoyl-[acyl-carrier protein] <=> trans-Dec-2-enoyl-[acp] + H2O (R04535, EC 4.2.1.59). Catalysed by 3-hydroxyacyl-[acyl-carrier protein] dehydratase / trans-2-decenoyl-[acyl-carrier protein] isomerase: fabA; 3-hydroxyacyl-[acyl-carrier-protein] dehydratase: fabZ.
16) trans-Dec-2-enoyl-[acp] => Decanoyl-[acp]. Reaction R04961 or R04962.
17) Decanoyl-[acp] + Malonyl-[acyl-carrier protein] => 3-Oxododecanoyl-[acp]. Decanoyl-[acp] + Malonyl-[acyl-carrier protein] <=> 3-Oxododecanoyl-[acp] + CO2 + Acyl-carrier protein (R04963, EC 2.3.1.179, 2.3.1.41). Catalysed by 3-oxoacyl-[acyl-carrier-protein] synthase I: fabB; 3-oxoacyl-[acyl-carrier-protein] synthase II: fabF.
18) 3-Oxododecanoyl-[acp] => (3R)-3-Hydroxydodecanoyl-[acyl-carrier protein]. (3R)-3-Hydroxydodecanoyl-[acyl-carrier protein] + NADP+ <=> 3-Oxododecanoyl-[acp] + NADPH + H+ (R04964, EC 1.1.1.100). Catalysed by 3-oxoacyl-[acyl-carrier protein] reductase: fabG.
19) (3R)-3-Hydroxydodecanoyl-[acyl-carrier protein] => trans-Dodec-2-enoyl-[acp]. (3R)-3-Hydroxydodecanoyl-[acyl-carrier protein] <=> trans-Dodec-2-enoyl-[acp] + H2O (R04965, EC 4.2.1.59). Catalysed by 3-hydroxyacyl-[acyl-carrier protein] dehydratase / trans-2-decenoyl-[acyl-carrier protein] isomerase: fabA; 3-hydroxyacyl-[acyl-carrier-protein] dehydratase: fabZ.
20) trans-Dodec-2-enoyl-[acp] => Dodecanoyl-[acyl-carrier protein]. Reaction R04724 or R04725.
21) Dodecanoyl-[acyl-carrier protein] + Malonyl-[acyl-carrier protein] => 3-Oxotetradecanoyl-[acp]. Dodecanoyl-[acyl-carrier protein] + Malonyl-[acyl-carrier protein] <=> 3-Oxotetradecanoyl-[acp] + CO2 + Acyl-carrier protein (R04726, EC 2.3.1.179, 2.3.1.41). Catalysed by 3-oxoacyl-[acyl-carrier-protein] synthase I: fabB; 3-oxoacyl-[acyl-carrier-protein] synthase II: fabF.
22) 3-Oxotetradecanoyl-[acp] => (3R)-3-Hydroxytetradecanoyl-[acyl-carrier protein]. (3R)-3-Hydroxytetradecanoyl-[acyl-carrier protein] + NADP+ <=> 3-Oxotetradecanoyl-[acp] + NADPH + H+ (R04566, EC 1.1.1.100). Catalysed by 3-oxoacyl-[acyl-carrier protein] reductase: fabG.
23) (3R)-3-Hydroxytetradecanoyl-[acyl-carrier protein] => trans-Tetradec-2-enoyl-[acp]. (3R)-3-Hydroxytetradecanoyl-[acyl-carrier protein] <=> trans-Tetradec-2-enoyl-[acp] + H2O (R04568, EC 4.2.1.59). Catalysed by 3-hydroxyacyl-[acyl-carrier protein] dehydratase / trans-2-decenoyl-[acyl-carrier protein] isomerase: fabA; 3-hydroxyacyl-[acyl-carrier-protein] dehydratase: fabZ.
24) trans-Tetradec-2-enoyl-[acp] => Tetradecanoyl-[acp]. Reaction R04966 or R04967.
25) Tetradecanoyl-[acp] + Malonyl-[acyl-carrier protein] => 3-Oxohexadecanoyl-[acp]. Tetradecanoyl-[acp] + Malonyl-[acyl-carrier protein] <=> 3-Oxohexadecanoyl-[acp] + CO2 + Acyl-carrier protein (R04968, EC 2.3.1.179, 2.3.1.41). Catalysed by 3-oxoacyl-[acyl-carrier-protein] synthase I: fabB; 3-oxoacyl-[acyl-carrier-protein] synthase II: fabF.
26) 3-Oxohexadecanoyl-[acp] => (3R)-3-Hydroxypalmitoyl-[acyl-carrier protein]. (3R)-3-Hydroxypalmitoyl-[acyl-carrier protein] + NADP+ <=> 3-Oxohexadecanoyl-[acp] + NADPH + H+ (R04543, EC 1.1.1.100). Catalysed by 3-oxoacyl-[acyl-carrier protein] reductase: fabG.
27) (3R)-3-Hydroxypalmitoyl-[acyl-carrier protein] => trans-Hexadec-2-enoyl-[acp]. (3R)-3-Hydroxypalmitoyl-[acyl-carrier protein] <=> trans-Hexadec-2-enoyl-[acp] + H2O (R04544, EC 4.2.1.59). Catalysed by 3-hydroxyacyl-[acyl-carrier protein] dehydratase / trans-2-decenoyl-[acyl-carrier protein] isomerase: fabA; 3-hydroxyacyl-[acyl-carrier-protein] dehydratase: fabZ.
28) trans-Hexadec-2-enoyl-[acp] => Hexadecanoyl-[acp]. Reaction R04969 or R04970.

[Further reactions]
Acetyl-CoA => Malonyl-CoA. ATP + Acetyl-CoA + HCO3- <=> ADP + Orthophosphate + Malonyl-CoA (R00742, EC 6.4.1.2). Catalysed by acetyl-CoA carboxylase, biotin carboxylase subunit: accC (PL263_08495); acetyl-CoA carboxylase biotin carboxyl carrier protein: accB (PL263_08500).
Malonyl-CoA => Malonyl-[acyl-carrier protein]. Malonyl-CoA + Acyl-carrier protein <=> CoA + Malonyl-[acyl-carrier protein] (R01626, EC 2.3.1.39). Catalysed by [acyl-carrier-protein] S-malonyltransferase: fabD (PL263_08640).
Hexadecanoyl-[acp] => 3-Oxostearoyl-[acp]. Hexadecanoyl-[acp] + Malonyl-[acyl-carrier protein] <=> 3-Oxostearoyl-[acp] + Acyl-carrier protein + CO2 (R07762, EC 2.3.1.179, 2.3.1.41). Catalysed by 3-oxoacyl-[acyl-carrier-protein] synthase I: fabB; 3-oxoacyl-[acyl-carrier-protein] synthase II: fabF.
3-Oxostearoyl-[acp] => (3R)-3-Hydroxyoctadecanoyl-[acyl-carrier protein]. 3-Oxostearoyl-[acp] + NADPH + H+ <=> (3R)-3-Hydroxyoctadecanoyl-[acyl-carrier protein] + NADP+ (R07763, EC 1.1.1.100). Catalysed by 3-oxoacyl-[acyl-carrier protein] reductase: fabG.
(3R)-3-Hydroxyoctadecanoyl-[acyl-carrier protein] => (2E)-Octadecenoyl-[acp]. (3R)-3-Hydroxyoctadecanoyl-[acyl-carrier protein] <=> (2E)-Octadecenoyl-[acp] + H2O (R07764, EC 2.3.1.-, 4.2.1.-). Catalysed by 3-hydroxyacyl-[acyl-carrier-protein] dehydratase: fabZ.

[Modules complete in this genome]
Fatty acid biosynthesis, elongation (M00083)
